One subsystem of Vibrio parahaemolyticus RIMD 2210633 SEED model (ModelSEED/ProjectNotebooks), a genome-scale metabolic model of Vibrio parahaemolyticus RIMD 2210633: 29 reactions and 19 genes.

1. ATP:CMP phosphotransferase, EC 2.7.4.14
   ATP + CMP <-> ADP + CDP  (cytosol)
   Genes: peg.2031

2. ATP:nucleoside-diphosphate phosphatransferase, EC 2.7.4.6
   ATP + CDP <-> ADP + CTP  (cytosol)
   Genes: peg.604

3. UTP:ammonia ligase(ADP-forming), EC 6.3.4.2
   ATP + NH3 + UTP <-> ADP + Phosphate + CTP + 2 H+  (cytosol)
   Genes: peg.2562

4. 2',3'-Cyclic UMP 3'-nucleotidohydrolase, EC 3.1.4.16
   H2O + 2',3'-Cyclic UMP -> 3'-UMP  (cytosol)
   Genes: peg.290

5. ATP:nucleoside-diphosphate phosphatransferase, EC 2.7.4.6
   ATP + IDP <-> ADP + ITP  (cytosol)
   Genes: peg.604

6. 5-Methylcytosine aminohydrolase, EC 3.5.4.1
   H2O + H+ + 5-Methylcytosine -> NH3 + Thymine  (cytosol)
   Genes: peg.4323

7. Thymidine:orthophosphate deoxyribosyltransferase, EC 2.4.2.4
   Phosphate + H+ + Thymidine <-> Thymine + deoxyribose-1-phosphate  (cytosol)
   Genes: peg.2435

8. deoxyuridine:orthophosphate 2-deoxy-D-ribosyltransferase, EC 2.4.2.1
   Phosphate + H+ + Deoxyuridine <-> Uracil + deoxyribose-1-phosphate  (cytosol)
   Genes: (peg.2433) or (peg.4555)

9. Uridine:orthophosphate ribosyltransferase, EC 2.4.2.3
   Phosphate + H+ + Uridine <-> Uracil + Ribose 1-phosphate  (cytosol)
   Genes: peg.960

10. UMP:pyrophosphate phosphoribosyltransferase, EC 2.4.2.9
   Uracil + PRPP -> PPi + UMP  (cytosol)
   Genes: peg.2284

11. Uridine 5'-monophosphate phosphohydrolase, EC 3.1.3.5
   H2O + UMP -> Phosphate + H+ + Uridine  (cytosol)
   Genes: (peg.1207) or (peg.3375) or (peg.3935) or (peg.748)

12. 2'-Deoxycytidine 5'-monophosphate phosphohydrolase, EC 3.1.3.5
   H2O + dCMP -> Phosphate + H+ + Deoxycytidine  (cytosol)
   Genes: (peg.1207) or (peg.3375) or (peg.3935) or (peg.748)

13. Deoxycytidine aminohydrolase, EC 3.5.4.5
   H2O + H+ + Deoxycytidine -> NH3 + Deoxyuridine  (cytosol)
   Genes: peg.1298

14. ATP:deoxyuridine 5'-phosphotransferase, EC 2.7.1.21
   ATP + Deoxyuridine <-> ADP + dUMP  (cytosol)
   Genes: peg.1151

15. 5,10-Methylenetetrahydrofolate:dUMP C-methyltransferase, EC 2.1.1.45
   5-10-Methylenetetrahydrofolate + dUMP -> dTMP + Dihydrofolate  (cytosol)
   Genes: peg.524

16. ATP:dTMP phosphotransferase, EC 2.7.4.9
   ATP + dTMP <-> ADP + dTDP  (cytosol)
   Genes: peg.2049

17. ATP:nucleoside-diphosphate phosphatransferase, EC 2.7.4.6
   ATP + dTDP <-> ADP + TTP  (cytosol)
   Genes: peg.604

18. ATP:thymidine 5'-phosphotransferase, EC 2.7.1.21
   ATP + Thymidine <-> ADP + dTMP  (cytosol)
   Genes: peg.1151

19. Thymidylate 5'-phosphohydrolase, EC 3.1.3.5
   H2O + dTMP -> Phosphate + H+ + Thymidine  (cytosol)
   Genes: (peg.1207) or (peg.3375) or (peg.3935) or (peg.748)

20. ATP:nucleoside-diphosphate phosphatransferase, EC 2.7.4.6
   ATP + dUDP <-> ADP + dUTP  (cytosol)
   Genes: peg.604

21. 2',3'-Cyclic CMP 3'-nucleotidohydrolase, EC 3.1.4.16
   H2O + 2',3'-Cyclic CMP -> 3'-CMP  (cytosol)
   Genes: peg.290

22. Cytosine aminohydrolase, EC 3.5.4.1
   H2O + H+ + Cytosine -> NH3 + Uracil  (cytosol)
   Genes: peg.4323

23. ATP:nucleoside-diphosphate phosphatransferase, EC 2.7.4.6
   ATP + UDP <-> ADP + UTP  (cytosol)
   Genes: peg.604

24. UTP:ammonia ligase(ADP-forming), EC 6.3.4.2
   H2O + ATP + L-Glutamine + UTP -> ADP + Phosphate + L-Glutamate + CTP + 2 H+  (cytosol)
   Genes: peg.2562

25. TRDR, EC 1.8.1.9
   NADPH + H+ + trdox <-> NADP + trdrd  (cytosol)
   Genes: peg.1251

26. ATP:CMP phosphotransferase, EC 2.7.4.14
   ATP + dCMP <-> ADP + dCDP  (cytosol)
   Genes: peg.2031

27. ATP:nucleoside-diphosphate phosphatransferase, EC 2.7.4.6
   ATP + dCDP <-> ADP + dCTP  (cytosol)
   Genes: peg.604

28. Cytidine-5'-monophosphate phosphohydrolase, EC 3.1.3.5
   H2O + CMP -> Phosphate + H+ + Cytidine  (cytosol)
   Genes: (peg.1207) or (peg.3375) or (peg.3935) or (peg.748)

29. Cytidine aminohydrolase, EC 3.5.4.5
   H2O + H+ + Cytidine -> NH3 + Uridine  (cytosol)
   Genes: peg.1298

Genes: peg.1207, peg.3375, peg.3935, peg.748, peg.2049, peg.2031, peg.290, peg.604, peg.4323, peg.524, peg.1298, peg.2435, peg.1151, peg.960, peg.1251, peg.2562, peg.2284, peg.2433, peg.4555

Subsystem: pyrimidine conversions